One subsystem of filtered-Reactions.tbl (DriesClose/Validation-PaRMMoSaHN), a genome-scale metabolic model of an organism or community that the file does not name: 3 reactions and 4 genes.

1. Chorismate pyruvatemutase, EC 5.4.99.5
   Chorismate -> Prephenate  (cytosol)
   Genes: NOEMGP_08750

2. L-arogenate:2-oxoglutarate aminotransferase, EC 2.6.1.78
   Oxaloacetate + Pretyrosine <-> L-Aspartate + Prephenate  (cytosol)
   Genes: NOEMGP_12130 or NOEMGP_17970 or NOEMGP_22015

3. L-arogenate:2-oxoglutarate aminotransferase, EC 2.6.1.79
   2-Oxoglutarate + Pretyrosine <-> L-Glutamate + Prephenate  (cytosol)
   Genes: NOEMGP_12130 or NOEMGP_17970 or NOEMGP_22015

Genes: NOEMGP_08750, NOEMGP_12130, NOEMGP_17970, NOEMGP_22015

Subsystem: L-tyrosine biosynthesis III